One subsystem of Gut microbiome atlas model msp_0048, a genome-scale metabolic model of [Eubacterium] sp. CAG:38 (metagenomic species pangenome msp_0048): 12 reactions.
The model file names no subsystems; reactions are grouped by the subsystem or pathway that their identifiers have in BiGG, VMH, KEGG or MetaCyc, so a group may be only a fragment of its pathway.

1. (S)-Lactate:ferricytochrome-c 2-oxidoreductase, EC 1.1.2.3
   2 Cytochrome c3+ + L-Lactate → Pyruvate + 2 H+ + 2 Cytochrome c2+  (cytosol)

2. Acetyl-CoA:formate C-acetyltransferase, EC 2.3.1.54
   CoA + Pyruvate → Acetyl-CoA + Formate  (cytosol)

3. (S)-Malate:NADP+ oxidoreductase(oxaloacetate-decarboxylating), EC 1.1.1.38, 1.1.1.39, 1.1.1.40, 4.1.1.3
   NAD + L-Malate ⇌ NADH + CO2 + Pyruvate  (cytosol)

4. (S)-Malate:NADP+ oxidoreductase(oxaloacetate-decarboxylating), EC 1.1.1.38, 1.1.1.39, 1.1.1.40, 4.1.1.3
   NADP + L-Malate ⇌ NADPH + CO2 + Pyruvate  (cytosol)

5. (R)-Lactate:NAD+ oxidoreductase, EC 1.1.1.28
   NADH + Pyruvate + H+ → NAD + D-Lactate  (cytosol)

6. ATP:pyruvate,orthophosphate phosphotransferase, EC 2.7.9.1
   PPi + AMP + Phosphoenolpyruvate → ATP + Phosphate + Pyruvate + H+  (cytosol)

7. Oxaloacetate carboxy-lyase, EC 4.1.1.3
   Oxaloacetate + H+ → CO2 + Pyruvate  (cytosol)

8. Acetyl adenylate:CoA ligase (AMP-forming), EC 6.2.1.1
   CoA + Acetyl adenylate → AMP + Acetyl-CoA  (cytosol)

9. Acetate:CoA ligase (AMP-forming), EC 6.2.1.1
   PPi + Acetyl adenylate → ATP + Acetate + H+  (cytosol)

10. S-(2-Hydroxyacyl)glutathione hydrolase, EC 3.1.2.6
   H2O + (R)-S-Lactoylglutathione → GSH + H+ + D-Lactate  (cytosol)

11. NTP:pyruvate O2-phosphotransferase, EC 2.7.1.40
   Phosphoenolpyruvate + NDP → Pyruvate + NTP  (cytosol)

12. (R)-S-Lactoylglutathione methylglyoxal-lyase (isomerizing), EC 4.4.1.5
   (R)-S-Lactoylglutathione → GSH + 2-Oxopropanal  (cytosol)

Subsystem: Pyruvate metabolism